Cardiolipin Biosynthesis CL(i-14:0/a-15:0/i-13:0/i-18:0) (SMP0061293, PW062244)

Organism: Homo sapiens
Category: Disease

Description:
Cardiolipin (CL) is an important component of the inner mitochondrial membrane where it constitutes about 20% of the total lipid composition. It is essential for the optimal function of numerous enzymes that are involved in mitochondrial energy metabolism. (Wikipedia) Cardiolipin biosynthesis occurs mainly in the mitochondria, but there also exists an alternative synthesis route for CDP-diacylglycerol that takes place in the endoplasmic reticulum. This second route may supplement this pathway. All membrane-localized enzymes are coloured dark green in the image. First, dihydroxyacetone phosphate (or glycerone phosphate) from glycolysis is used by the cytosolic enzyme glycerol-3-phosphate dehydrogenase [NAD(+)] to synthesize sn-glycerol 3-phosphate. Second, the mitochondrial outer membrane enzyme glycerol-3-phosphate acyltransferase esterifies an acyl-group to the sn-1 position of sn-glycerol 3-phosphate to form 1-acyl-sn-glycerol 3-phosphate (lysophosphatidic acid or LPA). Third, the enzyme 1-acyl-sn-glycerol-3-phosphate acyltransferase converts LPA into phosphatidic acid (PA or 1,2-diacyl-sn-glycerol 3-phosphate) by esterifying an acyl-group to the sn-2 position of the glycerol backbone. PA is then transferred to the inner mitochondrial membrane to continue cardiolipin synthesis. Fourth, magnesium-dependent phosphatidate cytidylyltransferase catalyzes the conversion of PA into CDP-diacylglycerol. Fifth, CDP-diacylglycerol--glycerol-3-phosphate 3-phosphatidyltransferase synthesizes phosphatidylglycerophosphate (PGP). Sixth, phosphatidylglycerophosphatase and protein-tyrosine phosphatase dephosphorylates PGP to form phosphatidylglycerol (PG). Last, cardiolipin synthase catalyzes the synthesis of cardiolipin by transferring a phosphatidyl group from a second CDP-diacylglycerol to PG. It requires a divalent metal cation cofactor. Newly synthesized cardiolipins undergo remodeling, a process carried out by the enzyme tafazzin. A mutated tafazzin gene disrupts this post-synthetic remodeling and causes Barth syndrome (BTHS), an X-linked human disease (PMID: 16973164). BTHS patients seem to lack acyl specificity and consequently, many potential cardiolipin species can exist (PMID: 16226238).

Steps:
1. NADH + Dihydroxyacetone phosphate + Hydrogen Ion => NAD + Glycerol 3-phosphate; enzyme: Glycerol-3-phosphate dehydrogenase [NAD(+)], cytoplasmic (GPD1)
2. Isotetradecanoyl-CoA + Glycerol 3-phosphate => Coenzyme A + LPA(i-14:0/0:0); enzyme: Glycerol-3-phosphate acyltransferase 1, mitochondrial (GPAM)
3. LPA(i-14:0/0:0) + Anteisopentadecanoyl-CoA => Coenzyme A + PA(i-14:0/a-15:0); enzyme: 1-acyl-sn-glycerol-3-phosphate acyltransferase epsilon (AGPAT5)
4. Cytidine triphosphate + PA(i-14:0/a-15:0) => CDP-DG(i-14:0/a-15:0) + Pyrophosphate; enzyme: Phosphatidate cytidylyltransferase 2 (CDS2); EC 2.7.7.41
5. CDP-DG(i-14:0/a-15:0) + Glycerol 3-phosphate => Cytidine monophosphate + PGP(i-14:0/a-15:0); enzyme: CDP-diacylglycerol--glycerol-3-phosphate 3-phosphatidyltransferase, mitochondrial (PGS1); EC 2.7.8.5
6. Water + PGP(i-14:0/a-15:0) => PG(i-14:0/a-15:0) + Phosphate; enzyme: Phosphatidylglycerophosphatase and protein-tyrosine phosphatase 1 (PTPMT1)
7. CDP-DG(i-13:0/i-18:0) + PG(i-14:0/a-15:0) => Cytidine monophosphate + CL(i-14:0/a-15:0/i-13:0/i-18:0); enzyme: Cardiolipin synthase (CRLS1)

Linked pathways:
Glycolysis via Dihydroxyacetone phosphate

Proteins:
Phosphatidate cytidylyltransferase 2 (CDS2, O95674); Cardiolipin synthase (CRLS1, Q9UJA2); CDP-diacylglycerol--glycerol-3-phosphate 3-phosphatidyltransferase, mitochondrial (PGS1, Q32NB8); Glycerol-3-phosphate acyltransferase 1, mitochondrial (GPAM, Q9HCL2); Glycerol-3-phosphate dehydrogenase [NAD(+)], cytoplasmic (GPD1, P21695); Phosphatidylglycerophosphatase and protein-tyrosine phosphatase 1 (PTPMT1, Q8WUK0); 1-acyl-sn-glycerol-3-phosphate acyltransferase epsilon (AGPAT5, Q9NUQ2)

Metabolites:
Anteisopentadecanoyl-CoA; CDP-DG(i-13:0/i-18:0); CDP-DG(i-14:0/a-15:0); CL(i-14:0/a-15:0/i-13:0/i-18:0); Coenzyme A; Cytidine monophosphate; Cytidine triphosphate; Dihydroxyacetone phosphate; Glycerol 3-phosphate; Hydrogen Ion; Isotetradecanoyl-CoA; LPA(i-14:0/0:0); NAD; NADH; PA(i-14:0/a-15:0); PG(i-14:0/a-15:0); PGP(i-14:0/a-15:0); Phosphate; Pyrophosphate; Water

References:
PMID 16678169, PMID 21173190, PMID 22409430, PMID 18238778, PMID 16460752, PMID 24549054, PMID 7772607, PMID 14702039, PMID 17974005